Metabolic pathways - Klebsiella huaxiensis (part 4 of 11)
KEGG pathway klw01100
Organism: Klebsiella huaxiensis (Prokaryotes > Bacteria > Enterobacteria > Klebsiella)
The steps and any description are KEGG's general ones. This genome's genes are matched to them by orthology.

[Pyridoxal phosphate biosynthesis, erythrose-4P => pyridoxal-P (module M00124, complete in this genome)]
Step 7: Pyridoxine phosphate <=> Pyridoxal phosphate. Pyridoxine phosphate + Oxygen <=> Hydrogen peroxide + Pyridoxal phosphate (R00278, EC 1.4.3.5). Catalysed by pyridoxamine 5'-phosphate oxidase: pdxH (DA718_13000).

[UDP-MurNAc biosynthesis, Fru-6P => UDP-MurNAc (module M00995, complete in this genome)]
Step 1: D-Fructose 6-phosphate <=> D-Glucosamine 6-phosphate. L-Glutamine + D-Fructose 6-phosphate <=> L-Glutamate + D-Glucosamine 6-phosphate (R00768, EC 2.6.1.16). Catalysed by glutamine---fructose-6-phosphate transaminase (isomerizing): glmS (DA718_29450).
Step 2: D-Glucosamine 6-phosphate <=> alpha-D-Glucosamine 1-phosphate. alpha-D-Glucosamine 1-phosphate <=> D-Glucosamine 6-phosphate (R02060, EC 5.4.2.10). Catalysed by phosphoglucosamine mutase: DA718_03215.
Step 3: alpha-D-Glucosamine 1-phosphate <=> N-Acetyl-alpha-D-glucosamine 1-phosphate. Acetyl-CoA + alpha-D-Glucosamine 1-phosphate <=> CoA + N-Acetyl-alpha-D-glucosamine 1-phosphate (R05332, EC 2.3.1.157). Catalysed by bifunctional UDP-N-acetylglucosamine pyrophosphorylase / glucosamine-1-phosphate N-acetyltransferase: glmU (DA718_29445).
Step 4: N-Acetyl-alpha-D-glucosamine 1-phosphate <=> UDP-N-acetyl-alpha-D-glucosamine. UTP + N-Acetyl-alpha-D-glucosamine 1-phosphate <=> Diphosphate + UDP-N-acetyl-alpha-D-glucosamine (R00416, EC 2.7.7.23). Catalysed by bifunctional UDP-N-acetylglucosamine pyrophosphorylase / glucosamine-1-phosphate N-acetyltransferase: glmU.
Step 5: UDP-N-acetyl-alpha-D-glucosamine <=> UDP-N-acetyl-3-(1-carboxyvinyl)-D-glucosamine. Phosphoenolpyruvate + UDP-N-acetyl-alpha-D-glucosamine <=> UDP-N-acetyl-3-(1-carboxyvinyl)-D-glucosamine + Orthophosphate (R00660, EC 2.5.1.7). Catalysed by UDP-N-acetylglucosamine 1-carboxyvinyltransferase: murA (DA718_03145).
Step 6: UDP-N-acetyl-3-(1-carboxyvinyl)-D-glucosamine <=> UDP-N-acetylmuramate. UDP-N-acetylmuramate + NAD+ <=> UDP-N-acetyl-3-(1-carboxyvinyl)-D-glucosamine + NADH + H+ (R03191, EC 1.3.1.98). Catalysed by UDP-N-acetylmuramate dehydrogenase: DA718_27945. Alternatively: UDP-N-acetylmuramate + NADP+ <=> UDP-N-acetyl-3-(1-carboxyvinyl)-D-glucosamine + NADPH + H+ (R03192, EC 1.3.1.98). Catalysed by UDP-N-acetylmuramate dehydrogenase: DA718_27945.

[Tryptophan biosynthesis, chorismate => tryptophan (module M00023, complete in this genome)]
Step 1: Chorismate <=> Anthranilate. Chorismate + Ammonia <=> Anthranilate + Pyruvate + H2O (R00985, EC 4.1.3.27). Catalysed by anthranilate synthase component I: DA718_16315; anthranilate synthase/phosphoribosyltransferase: trpD (DA718_16320). Alternatively: Chorismate + L-Glutamine <=> Anthranilate + Pyruvate + L-Glutamate (R00986, EC 4.1.3.27). Catalysed by anthranilate synthase component I: DA718_16315; anthranilate synthase/phosphoribosyltransferase: trpD.
Step 2: Anthranilate <=> N-(5-Phospho-D-ribosyl)anthranilate. N-(5-Phospho-D-ribosyl)anthranilate + Diphosphate <=> Anthranilate + 5-Phospho-alpha-D-ribose 1-diphosphate (R01073, EC 2.4.2.18). Catalysed by anthranilate synthase/phosphoribosyltransferase: trpD.
Step 3: N-(5-Phospho-D-ribosyl)anthranilate <=> 1-(2-Carboxyphenylamino)-1-deoxy-D-ribulose 5-phosphate (R03509, EC 5.3.1.24). Catalysed by indole-3-glycerol phosphate synthase / phosphoribosylanthranilate isomerase: trpF (DA718_16325).
Step 4: 1-(2-Carboxyphenylamino)-1-deoxy-D-ribulose 5-phosphate <=> Indoleglycerol phosphate. 1-(2-Carboxyphenylamino)-1-deoxy-D-ribulose 5-phosphate <=> Indoleglycerol phosphate + CO2 + H2O (R03508, EC 4.1.1.48). Catalysed by indole-3-glycerol phosphate synthase / phosphoribosylanthranilate isomerase: trpF.
Step 5: Indoleglycerol phosphate <=> L-Tryptophan. L-Serine + Indoleglycerol phosphate <=> L-Tryptophan + D-Glyceraldehyde 3-phosphate + H2O (R02722, EC 4.2.1.20). Catalysed by tryptophan synthase alpha chain: DA718_16335; tryptophan synthase beta chain: trpB (DA718_16330).

[De novo pyrimidine biosynthesis, glutamine (+ PRPP) => UMP (module M00051, complete in this genome)]
Step 1: L-Glutamine <=> Carbamoyl phosphate. 2 ATP + L-Glutamine + HCO3- + H2O <=> 2 ADP + Orthophosphate + L-Glutamate + Carbamoyl phosphate (R00575, EC 6.3.5.5). Catalysed by carbamoyl-phosphate synthase large subunit: carB (DA718_24110); carbamoyl-phosphate synthase small subunit: carA (DA718_24115).
Step 2: Carbamoyl phosphate <=> N-Carbamoyl-L-aspartate. Carbamoyl phosphate + L-Aspartate <=> Orthophosphate + N-Carbamoyl-L-aspartate (R01397, EC 2.1.3.2). Catalysed by aspartate carbamoyltransferase catalytic subunit: pyrB (DA718_25785); aspartate carbamoyltransferase regulatory subunit: pyrI (DA718_25790).
Step 3: N-Carbamoyl-L-aspartate <=> (S)-Dihydroorotate. (S)-Dihydroorotate + H2O <=> N-Carbamoyl-L-aspartate (R01993, EC 3.5.2.3). Catalysed by dihydroorotase: DA718_17360, DA718_25865.
Step 4: (S)-Dihydroorotate <=> Orotate. (S)-Dihydroorotate + Quinone <=> Orotate + Hydroquinone (R01868, EC 1.3.5.2). Catalysed by dihydroorotate dehydrogenase: pyrD (DA718_18380).
Step 5: Orotate + 5-Phospho-alpha-D-ribose 1-diphosphate <=> Orotidine 5'-phosphate. Orotidine 5'-phosphate + Diphosphate <=> Orotate + 5-Phospho-alpha-D-ribose 1-diphosphate (R01870, EC 2.4.2.10). Catalysed by orotate phosphoribosyltransferase: DA718_00740.
Step 6: Orotidine 5'-phosphate <=> UMP. Orotidine 5'-phosphate <=> UMP + CO2 (R00965, EC 4.1.1.23). Catalysed by orotidine-5'-phosphate decarboxylase: DA718_16200.

[Glyoxylate cycle (module M00012, complete in this genome)]
Step 1: Acetyl-CoA + Oxaloacetate <=> Citrate. Reaction R00351 (DA718_09680, DA718_17940, gltA), as in step 1 of module M00009.
Step 2: Citrate <=> cis-Aconitate. Reaction R01325 (acnB, acnA), as in step 2 of module M00009.
Step 3: cis-Aconitate <=> Isocitrate. Reaction R01900 (acnB, acnA), as in step 2 of module M00009.
Step 4: Isocitrate <=> Glyoxylate. Isocitrate <=> Succinate + Glyoxylate (R00479, EC 4.1.3.1). Catalysed by isocitrate/methylisocitrate lyase: aceA (DA718_27720).
Step 5: Acetyl-CoA + Glyoxylate <=> (S)-Malate. (S)-Malate + CoA <=> Acetyl-CoA + H2O + Glyoxylate (R00472, EC 2.3.3.9). Catalysed by malate synthase: DA718_27725.
Step 6: (S)-Malate <=> Oxaloacetate. Reaction R00342 (DA718_02915), as in step 10 of module M00009.

[Trans-cinnamate degradation, trans-cinnamate => acetyl-CoA (module M00545, complete in this genome)]
Step 1: trans-Cinnamate <=> cis-3-(3-Carboxyethenyl)-3,5-cyclohexadiene-1,2-diol. Reaction R06783. No gene is listed for this step.
Step 2: cis-3-(3-Carboxyethenyl)-3,5-cyclohexadiene-1,2-diol <=> trans-2,3-Dihydroxycinnamate. Reaction R06785. No gene is listed for this step.
Step 3: From the substrate of step 1: trans-Cinnamate <=> trans-3-Hydroxycinnamate. Reaction R06781. No gene is listed for this step.
Step 4: trans-3-Hydroxycinnamate <=> trans-2,3-Dihydroxycinnamate. trans-3-Hydroxycinnamate + Oxygen + NADH + H+ <=> trans-2,3-Dihydroxycinnamate + H2O + NAD+ (R06787, EC 1.14.13.127). Catalysed by 3-(3-hydroxy-phenyl)propionate hydroxylase: DA718_12085.
Step 5: trans-2,3-Dihydroxycinnamate <=> 2-Hydroxy-6-ketononatrienedioate. trans-2,3-Dihydroxycinnamate + Oxygen <=> 2-Hydroxy-6-ketononatrienedioate (R06788, EC 1.13.11.16). Catalysed by 2,3-dihydroxyphenylpropionate 1,2-dioxygenase: mhpB (DA718_12090).
Step 6: 2-Hydroxy-6-ketononatrienedioate <=> 2-Hydroxy-2,4-pentadienoate. 2-Hydroxy-6-ketononatrienedioate + H2O <=> 2-Hydroxy-2,4-pentadienoate + Fumarate (R06789, EC 3.7.1.14). Catalysed by 2-hydroxy-6-oxonona-2,4-dienedioate hydrolase: DA718_12095.
Step 7: 2-Hydroxy-2,4-pentadienoate <=> 4-Hydroxy-2-oxopentanoate. 2-Hydroxy-2,4-pentadienoate + H2O <=> 4-Hydroxy-2-oxopentanoate (R02601, EC 4.2.1.80). Catalysed by 2-keto-4-pentenoate hydratase: mhpD (DA718_12100).
Step 8: 4-Hydroxy-2-oxopentanoate <=> Acetaldehyde. Acetaldehyde + Pyruvate <=> 4-Hydroxy-2-oxopentanoate (R00750, EC 4.1.3.39). Catalysed by 4-hydroxy 2-oxovalerate aldolase: dmpG (DA718_12110).
Step 9: Acetaldehyde <=> Acetyl-CoA. Acetaldehyde + CoA + NAD+ <=> Acetyl-CoA + NADH + H+ (R00228, EC 1.2.1.10). Catalysed by acetaldehyde dehydrogenase (acetylating): DA718_25015; aldehyde dehydrogenase: DA718_07775; acetaldehyde dehydrogenase / alcohol dehydrogenase: adhE (DA718_11755), adhE (DA718_19170), adhE (DA718_25910); acetaldehyde dehydrogenase: DA718_12105.

[Und-P-alpha-L-Ara4N biosynthesis, UDP-Glc => UDP-L-Ara4FN => Und-P-alpha-L-Ara4N (module M00761, complete in this genome)]
Step 1: UDP-glucose <=> UDP-glucuronate. UDP-glucose + H2O + 2 NAD+ <=> UDP-glucuronate + 2 NADH + 2 H+ (R00286, EC 1.1.1.22). Catalysed by UDPglucose 6-dehydrogenase: DA718_09810.
Step 2: UDP-glucuronate <=> UDP-L-Ara4O. UDP-glucuronate + NAD+ <=> UDP-L-Ara4O + CO2 + NADH + H+ (R07658, EC 1.1.1.305). Catalysed by UDP-4-amino-4-deoxy-L-arabinose formyltransferase / UDP-glucuronic acid dehydrogenase (UDP-4-keto-hexauronic acid decarboxylating): arnA (DA718_01740).
Step 3: UDP-L-Ara4O <=> UDP-L-Ara4N. UDP-L-Ara4O + L-Glutamate <=> UDP-L-Ara4N + 2-Oxoglutarate (R07659, EC 2.6.1.87). Catalysed by UDP-4-amino-4-deoxy-L-arabinose-oxoglutarate aminotransferase: DA718_01730.
Step 4: UDP-L-Ara4N <=> UDP-L-Ara4FN. 10-Formyltetrahydrofolate + UDP-L-Ara4N <=> Tetrahydrofolate + UDP-L-Ara4FN (R07660, EC 2.1.2.13). Catalysed by UDP-4-amino-4-deoxy-L-arabinose formyltransferase / UDP-glucuronic acid dehydrogenase (UDP-4-keto-hexauronic acid decarboxylating): arnA.
Step 5: UDP-L-Ara4FN <=> Undecaprenyl phosphate alpha-L-Ara4FN. UDP-L-Ara4FN + di-trans,poly-cis-Undecaprenyl phosphate <=> Undecaprenyl phosphate alpha-L-Ara4FN + UDP (R07661, EC 2.4.2.53). Catalysed by undecaprenyl-phosphate 4-deoxy-4-formamido-L-arabinose transferase: DA718_01735.
Step 6: Undecaprenyl phosphate alpha-L-Ara4FN <=> Undecaprenyl phosphate alpha-L-Ara4N. Undecaprenyl phosphate alpha-L-Ara4FN + H2O <=> Undecaprenyl phosphate alpha-L-Ara4N + Formate (R07662, EC 3.5.1.-). Catalysed by undecaprenyl phosphate-alpha-L-ara4FN deformylase: DA718_01745.

[Pyrimidine deoxyribonucleotide biosynthesis, UDP => dTTP (module M00938, complete in this genome)]
Step 1: UDP <=> dUDP. Reaction R02018 (nrdE, DA718_08690, nrdF, DA718_08685), as in step 7 of module M00053.
Step 2: dUDP <=> dUTP. Reaction R02331 (DA718_07500), as in step 8 of module M00053.
Step 3: dUTP <=> dUMP. dUTP + H2O <=> dUMP + Diphosphate (R02100, EC 3.6.1.23). Catalysed by dUTP diphosphatase: DA718_00755.
Step 4: dUMP <=> dTMP. dUMP + 5,10-Methylenetetrahydrofolate <=> Dihydrofolate + dTMP (R02101, EC 2.1.1.45). Catalysed by thymidylate synthase: DA718_05295.
Step 5: dTMP <=> dTDP. ATP + dTMP <=> ADP + dTDP (R02094, EC 2.7.4.9). Catalysed by dTMP kinase: DA718_17195.
Step 6: dTDP <=> dTTP. ATP + dTDP <=> ADP + dTTP (R02093, EC 2.7.4.6). Catalysed by nucleoside-diphosphate kinase: DA718_07500.

[Adenine ribonucleotide degradation, AMP => Urate (module M00958, complete in this genome)]
Step 1: AMP <=> IMP. Reaction R00181. No gene is listed for this step.
Step 2: IMP <=> Inosine. IMP + H2O <=> Inosine + Orthophosphate (R01126, EC 3.1.3.5, 3.1.3.-). Catalysed by 5'-nucleotidase: DA718_19950; 5'/3'-nucleotidase: surE (DA718_05945), surE (DA718_25145); 5'-nucleotidase / UDP-sugar diphosphatase: DA718_21780; GMP/IMP 5'-nucleotidase: DA718_02200.
Step 3: From the substrate of step 1: AMP <=> Adenosine. AMP + H2O <=> Adenosine + Orthophosphate (R00183, EC 3.1.3.5). Catalysed by 5'-nucleotidase: DA718_19950; 5'/3'-nucleotidase: surE; 5'-nucleotidase / UDP-sugar diphosphatase: DA718_21780.
Step 4: Adenosine <=> Inosine. Adenosine + H2O <=> Inosine + Ammonia (R01560, EC 3.5.4.4). Catalysed by adenosine deaminase: DA718_13120, add (DA718_20395); purine-nucleoside/S-methyl-5'-thioadenosine phosphorylase / adenosine deaminase: pgeF, DA718_12120.
Step 5: Inosine <=> Hypoxanthine. Inosine + Orthophosphate <=> Hypoxanthine + alpha-D-Ribose 1-phosphate (R01863, EC 2.4.2.1). Catalysed by purine-nucleoside phosphorylase: xapA (DA718_07975); purine-nucleoside phosphorylase: deoD (DA718_24480); purine-nucleoside/S-methyl-5'-thioadenosine phosphorylase / adenosine deaminase: pgeF, DA718_12120; purine/pyrimidine-nucleoside phosphorylase: ppnP (DA718_22450).
Step 6: Hypoxanthine <=> Xanthine. Hypoxanthine + NAD+ + H2O <=> Xanthine + NADH + H+ (R01768, EC 1.17.1.4). Catalysed by xanthine dehydrogenase molybdenum-binding subunit: xdhA (DA718_04900); xanthine dehydrogenase FAD-binding subunit: xdhB (DA718_04895); xanthine dehydrogenase iron-sulfur-binding subunit: xdhC (DA718_04890).
Step 7: Xanthine <=> Urate. Xanthine + NAD+ + H2O <=> Urate + NADH + H+ (R02103, EC 1.17.1.4). Catalysed by xanthine dehydrogenase molybdenum-binding subunit: xdhA; xanthine dehydrogenase FAD-binding subunit: xdhB; xanthine dehydrogenase iron-sulfur-binding subunit: xdhC.

[Ornithine biosynthesis, glutamate => ornithine (module M00028, complete in this genome)]
Step 1: L-Glutamate <=> N-Acetyl-L-glutamate. Acetyl-CoA + L-Glutamate <=> CoA + N-Acetyl-L-glutamate (R00259, EC 2.3.1.1). Catalysed by amino-acid N-acetyltransferase: DA718_05360.
Step 2: N-Acetyl-L-glutamate <=> N-Acetyl-L-glutamate 5-phosphate. ATP + N-Acetyl-L-glutamate <=> ADP + N-Acetyl-L-glutamate 5-phosphate (R02649, EC 2.7.2.8). Catalysed by acetylglutamate kinase: argB (DA718_28700).
Step 3: N-Acetyl-L-glutamate 5-phosphate <=> N-Acetyl-L-glutamate 5-semialdehyde. N-Acetyl-L-glutamate 5-semialdehyde + Orthophosphate + NADP+ <=> N-Acetyl-L-glutamate 5-phosphate + NADPH + H+ (R03443, EC 1.2.1.38). Catalysed by N-acetyl-gamma-glutamyl-phosphate reductase: argC (DA718_28705).
Step 4: N-Acetyl-L-glutamate 5-semialdehyde <=> N-Acetylornithine. N-Acetylornithine + 2-Oxoglutarate <=> N-Acetyl-L-glutamate 5-semialdehyde + L-Glutamate (R02283, EC 2.6.1.11). Catalysed by acetylornithine/N-succinyldiaminopimelate aminotransferase: DA718_02370.
Step 5: N-Acetylornithine <=> L-Ornithine. N-Acetylornithine + H2O <=> Acetate + L-Ornithine (R00669, EC 3.5.1.16). Catalysed by acetylornithine deacetylase: argE (DA718_15725), DA718_28710.

[Guanine ribonucleotide biosynthesis, IMP => GDP,GTP (module M00050, complete in this genome)]
Step 1: IMP <=> Xanthosine 5'-phosphate. IMP + NAD+ + H2O <=> Xanthosine 5'-phosphate + NADH + H+ (R01130, EC 1.1.1.205). Catalysed by IMP dehydrogenase: guaB (DA718_07560).
Step 2: Xanthosine 5'-phosphate <=> GMP. ATP + Xanthosine 5'-phosphate + Ammonia <=> AMP + Diphosphate + GMP (R01230, EC 6.3.5.2). Catalysed by GMP synthase (glutamine-hydrolysing): guaA (DA718_07565), DA718_07895, DA718_14240. Alternatively: ATP + Xanthosine 5'-phosphate + L-Glutamine + H2O <=> AMP + Diphosphate + GMP + L-Glutamate (R01231, EC 6.3.5.2). Catalysed by GMP synthase (glutamine-hydrolysing): guaA, DA718_07895, DA718_14240.
Step 3: GMP <=> GDP. ATP + GMP <=> ADP + GDP (R00332, EC 2.7.4.8). Catalysed by guanylate kinase: DA718_00705.
Step 4: GDP <=> GTP. ATP + GDP <=> ADP + GTP (R00330, EC 2.7.4.6). Catalysed by nucleoside-diphosphate kinase: DA718_07500.

[Pyrimidine ribonucleotide biosynthesis, UMP => UDP/UTP,CDP/CTP (module M00052, complete in this genome)]
Step 1: UMP <=> UDP. ATP + UMP <=> ADP + UDP (R00158, EC 2.7.4.22). Catalysed by uridylate kinase: DA718_23285.
Step 2: UDP <=> UTP. ATP + UDP <=> ADP + UTP (R00156, EC 2.7.4.6). Catalysed by nucleoside-diphosphate kinase: DA718_07500.
Step 3: UTP <=> CTP. ATP + UTP + Ammonia <=> ADP + Orthophosphate + CTP (R00571, EC 6.3.4.2). Catalysed by CTP synthase: pyrG (DA718_05790). Alternatively: ATP + UTP + L-Glutamine + H2O <=> ADP + Orthophosphate + CTP + L-Glutamate (R00573, EC 6.3.4.2). Catalysed by CTP synthase: pyrG.
Step 4: CTP <=> CDP. ATP + CDP <=> ADP + CTP (R00570, EC 2.7.4.6). Catalysed by nucleoside-diphosphate kinase: DA718_07500.

[GABA biosynthesis, prokaryotes, putrescine => GABA (module M00136, complete in this genome)]
Step 1: Putrescine <=> gamma-L-Glutamylputrescine. ATP + L-Glutamate + Putrescine <=> ADP + Orthophosphate + gamma-L-Glutamylputrescine (R07414, EC 6.3.1.11). Catalysed by gamma-glutamylputrescine synthase: DA718_17640.
Step 2: gamma-L-Glutamylputrescine <=> gamma-Glutamyl-gamma-aminobutyraldehyde. gamma-L-Glutamylputrescine + H2O + Oxygen <=> gamma-Glutamyl-gamma-aminobutyraldehyde + Ammonia + Hydrogen peroxide (R07415, EC 1.4.3.-). Catalysed by gamma-glutamylputrescine oxidase: DA718_17660.
Step 3: gamma-Glutamyl-gamma-aminobutyraldehyde <=> 4-(L-gamma-Glutamylamino)butanoate. gamma-Glutamyl-gamma-aminobutyraldehyde + NAD+ + H2O <=> 4-(L-gamma-Glutamylamino)butanoate + NADH + H+ (R07417, EC 1.2.1.99). Catalysed by 4-(gamma-glutamylamino)butanal dehydrogenase: puuC (DA718_17655). Alternatively: gamma-Glutamyl-gamma-aminobutyraldehyde + NADP+ + H2O <=> 4-(L-gamma-Glutamylamino)butanoate + NADPH + H+ (R07418, EC 1.2.1.99). Catalysed by 4-(gamma-glutamylamino)butanal dehydrogenase: puuC.
Step 4: 4-(L-gamma-Glutamylamino)butanoate <=> 4-Aminobutanoate. 4-(L-gamma-Glutamylamino)butanoate + H2O <=> 4-Aminobutanoate + L-Glutamate (R07419, EC 3.5.1.94). Catalysed by gamma-glutamyl-gamma-aminobutyrate hydrolase: DA718_17645.

[Glucuronate degradation, glucuronate => pyruvate + glyceraldehyde-3P (module M00061, complete in this genome)]
Step 1: D-Glucuronate <=> D-Fructuronate (R01482, EC 5.3.1.12). Catalysed by glucuronate isomerase: uxaC (DA718_03615), uxaC (DA718_13590).
Step 2: D-Fructuronate <=> D-Mannonate. D-Mannonate + NAD+ <=> D-Fructuronate + NADH + H+ (R02454, EC 1.1.1.57). Catalysed by fructuronate reductase: DA718_13570, DA718_22905.
Step 3: D-Mannonate <=> 2-Dehydro-3-deoxy-D-gluconate. D-Mannonate <=> 2-Dehydro-3-deoxy-D-gluconate + H2O (R05606, EC 4.2.1.8). Catalysed by mannonate dehydratase: uxuA (DA718_03040), uxuA (DA718_22900); mannonate dehydratase: rspA (DA718_13555).
Step 4: 2-Dehydro-3-deoxy-D-gluconate <=> 2-Dehydro-3-deoxy-6-phospho-D-gluconate. ATP + 2-Dehydro-3-deoxy-D-gluconate <=> ADP + 2-Dehydro-3-deoxy-6-phospho-D-gluconate (R01541, EC 2.7.1.45). Catalysed by 2-dehydro-3-deoxygluconokinase: DA718_01190, DA718_01440, DA718_28535.
Step 5: 2-Dehydro-3-deoxy-6-phospho-D-gluconate <=> Pyruvate + D-Glyceraldehyde 3-phosphate. 2-Dehydro-3-deoxy-6-phospho-D-gluconate <=> D-Glyceraldehyde 3-phosphate + Pyruvate (R05605, EC 4.1.2.14). Catalysed by 2-dehydro-3-deoxyphosphogluconate aldolase / (4S)-4-hydroxy-2-oxoglutarate aldolase: DA718_11025; 2-dehydro-3-deoxy-phosphogluconate aldolase: DA718_04720.

[ADP-LDmanHep biosynthesis, sedoheptulose-7P => ADP-LDmanHep (module M00064, complete in this genome)]
Step 1: Sedoheptulose 7-phosphate <=> D-glycero-beta-D-manno-Heptose 7-phosphate (R05645, EC 5.3.1.28). Catalysed by D-sedoheptulose 7-phosphate isomerase: lpcA (DA718_23015).
Step 2: D-glycero-beta-D-manno-Heptose 7-phosphate <=> D-glycero-beta-D-manno-Heptose 1,7-bisphosphate. ATP + D-glycero-beta-D-manno-Heptose 7-phosphate <=> ADP + D-glycero-beta-D-manno-Heptose 1,7-bisphosphate (R05646, EC 2.7.1.167). Catalysed by D-beta-D-heptose 7-phosphate kinase / D-beta-D-heptose 1-phosphate adenosyltransferase: hldE (DA718_04010).
Step 3: D-glycero-beta-D-manno-Heptose 1,7-bisphosphate <=> D-glycero-beta-D-manno-Heptose 1-phosphate. D-glycero-beta-D-manno-Heptose 1,7-bisphosphate + H2O <=> D-glycero-beta-D-manno-Heptose 1-phosphate + Orthophosphate (R05647, EC 3.1.3.82). Catalysed by D-glycero-D-manno-heptose 1,7-bisphosphate phosphatase: gmhB (DA718_23125).
Step 4: D-glycero-beta-D-manno-Heptose 1-phosphate <=> ADP-D-glycero-beta-D-manno-heptose. ATP + D-glycero-beta-D-manno-Heptose 1-phosphate <=> Diphosphate + ADP-D-glycero-beta-D-manno-heptose (R05644, EC 2.7.7.70). Catalysed by D-beta-D-heptose 7-phosphate kinase / D-beta-D-heptose 1-phosphate adenosyltransferase: hldE.
Step 5: ADP-D-glycero-beta-D-manno-heptose <=> ADP-L-glycero-beta-D-manno-heptose (R05176, EC 5.1.3.20). Catalysed by ADP-L-glycero-D-manno-heptose 6-epimerase: DA718_00875.

[NAD biosynthesis, aspartate => quinolinate => NAD (module M00115, complete in this genome)]
Step 1: L-Aspartate <=> Iminoaspartate. L-Aspartate + Oxygen <=> Iminoaspartate + Hydrogen peroxide (R00481, EC 1.4.3.16). Catalysed by L-aspartate oxidase: DA718_07195.
Step 2: Iminoaspartate <=> Quinolinate. Quinolinate + 2 H2O + Orthophosphate <=> Iminoaspartate + Glycerone phosphate (R04292, EC 2.5.1.72). Catalysed by quinolinate synthase: nadA (DA718_19520).
Step 3: Quinolinate <=> Nicotinate D-ribonucleotide. Nicotinate D-ribonucleotide + Diphosphate + CO2 <=> Quinolinate + 5-Phospho-alpha-D-ribose 1-diphosphate (R03348, EC 2.4.2.19). Catalysed by nicotinate-nucleotide pyrophosphorylase (carboxylating): DA718_23695.
Step 4: Nicotinate D-ribonucleotide <=> Deamino-NAD+. ATP + Nicotinate D-ribonucleotide <=> Diphosphate + Deamino-NAD+ (R03005, EC 2.7.7.1, 2.7.7.18). Catalysed by nicotinate-nucleotide adenylyltransferase: nadD (DA718_20075); HTH-type transcriptional regulator, transcriptional repressor of NAD biosynthesis genes: nadR (DA718_24450).
Step 5: Deamino-NAD+ <=> NAD+. ATP + Deamino-NAD+ + Ammonia <=> AMP + Diphosphate + NAD+ (R00189, EC 6.3.1.5). Catalysed by NAD+ synthase: nadE (DA718_16445).

[Pantothenate biosynthesis, valine/L-aspartate => pantothenate (module M00119, complete in this genome)]
Step 1: L-Valine <=> 3-Methyl-2-oxobutanoic acid. Reaction R01214 (DA718_28580), as in step 5 of module M00019.
Step 2: 3-Methyl-2-oxobutanoic acid <=> 2-Dehydropantoate. 5,10-Methylenetetrahydrofolate + 3-Methyl-2-oxobutanoic acid + H2O <=> Tetrahydrofolate + 2-Dehydropantoate (R01226, EC 2.1.2.11). Catalysed by 3-methyl-2-oxobutanoate hydroxymethyltransferase: panB (DA718_15635), panB (DA718_23505).
Step 3: 2-Dehydropantoate <=> (R)-Pantoate. (R)-Pantoate + NADP+ <=> 2-Dehydropantoate + NADPH + H+ (R02472, EC 1.1.1.169). Catalysed by 2-dehydropantoate 2-reductase: DA718_07280, DA718_10415, DA718_22245.
Step 4: New starting compound: L-Aspartate <=> beta-Alanine. L-Aspartate <=> beta-Alanine + CO2 (R00489, EC 4.1.1.11). Catalysed by aspartate 1-decarboxylase: panD (DA718_23515).
Step 5: (R)-Pantoate + beta-Alanine <=> Pantothenate. ATP + (R)-Pantoate + beta-Alanine <=> AMP + Diphosphate + Pantothenate (R02473, EC 6.3.2.1). Catalysed by pantoate--beta-alanine ligase: DA718_23510.

[Coenzyme A biosynthesis, pantothenate => CoA (module M00120, complete in this genome)]
Step 1: Pantothenate <=> D-4'-Phosphopantothenate. ATP + Pantothenate <=> ADP + D-4'-Phosphopantothenate (R03018, EC 2.7.1.33). Catalysed by type I pantothenate kinase: DA718_27935.
Step 2: D-4'-Phosphopantothenate <=> (R)-4'-Phosphopantothenoyl-L-cysteine. CTP + D-4'-Phosphopantothenate + L-Cysteine <=> CMP + Diphosphate + (R)-4'-Phosphopantothenoyl-L-cysteine (R04231, EC 6.3.2.5). Catalysed by phosphopantothenoylcysteine decarboxylase / phosphopantothenate---cysteine ligase: coaBC (DA718_00760).
Step 3: (R)-4'-Phosphopantothenoyl-L-cysteine <=> Pantetheine 4'-phosphate. (R)-4'-Phosphopantothenoyl-L-cysteine <=> Pantetheine 4'-phosphate + CO2 (R03269, EC 4.1.1.36). Catalysed by phosphopantothenoylcysteine decarboxylase / phosphopantothenate---cysteine ligase: coaBC.
Step 4: Pantetheine 4'-phosphate <=> Dephospho-CoA. ATP + Pantetheine 4'-phosphate <=> Diphosphate + Dephospho-CoA (R03035, EC 2.7.7.3). Catalysed by pantetheine-phosphate adenylyltransferase: DA718_00810.
Step 5: Dephospho-CoA <=> CoA. ATP + Dephospho-CoA <=> ADP + CoA (R00130, EC 2.7.1.24). Catalysed by dephospho-CoA kinase: DA718_23720.

[Biotin biosynthesis, pimeloyl-ACP/CoA => biotin (module M00123, complete in this genome)]
Step 1: Pimeloyl-[acyl-carrier protein] <=> 8-Amino-7-oxononanoate. Pimeloyl-[acyl-carrier protein] + L-Alanine <=> 8-Amino-7-oxononanoate + Acyl-carrier protein + CO2 (R10124, EC 2.3.1.47). Catalysed by 8-amino-7-oxononanoate synthase: bioF (DA718_19335).
Step 2: New starting compound: Pimeloyl-CoA <=> 8-Amino-7-oxononanoate. Pimeloyl-CoA + L-Alanine <=> 8-Amino-7-oxononanoate + CoA + CO2 (R03210, EC 2.3.1.47). Catalysed by 8-amino-7-oxononanoate synthase: bioF.
Step 3: 8-Amino-7-oxononanoate <=> 7,8-Diaminononanoate. S-Adenosyl-L-methionine + 8-Amino-7-oxononanoate <=> S-Adenosyl-4-methylthio-2-oxobutanoate + 7,8-Diaminononanoate (R03231, EC 2.6.1.62). Catalysed by adenosylmethionine---8-amino-7-oxononanoate aminotransferase: DA718_19345.
Step 4: 7,8-Diaminononanoate <=> Dethiobiotin. ATP + 7,8-Diaminononanoate + CO2 <=> ADP + Orthophosphate + Dethiobiotin (R03182, EC 6.3.3.3). Catalysed by dethiobiotin synthetase: bioD (DA718_13500), bioD (DA718_19325).
Step 5: Dethiobiotin <=> Biotin. Dethiobiotin + Sulfur donor + 2 S-Adenosyl-L-methionine + 2 e- + 2 H+ <=> Biotin + 2 L-Methionine + 2 5'-Deoxyadenosine (R01078, EC 2.8.1.6). Catalysed by biotin synthase: DA718_19340.

[Homoprotocatechuate degradation, homoprotocatechuate => 2-oxohept-3-enedioate (module M00533, complete in this genome)]
Step 1: 3,4-Dihydroxyphenylacetate <=> 2-Hydroxy-5-carboxymethylmuconate semialdehyde. 3,4-Dihydroxyphenylacetate + Oxygen <=> 2-Hydroxy-5-carboxymethylmuconate semialdehyde (R03303, EC 1.13.11.15). Catalysed by 3,4-dihydroxyphenylacetate 2,3-dioxygenase: hpaD (DA718_24760).
Step 2: 2-Hydroxy-5-carboxymethylmuconate semialdehyde <=> 5-Carboxymethyl-2-hydroxymuconate. 2-Hydroxy-5-carboxymethylmuconate semialdehyde + NAD+ + H2O <=> 5-Carboxymethyl-2-hydroxymuconate + NADH + H+ (R04418, EC 1.2.1.60). Catalysed by 5-carboxymethyl-2-hydroxymuconic-semialdehyde dehydrogenase: hpaE (DA718_24755).
Step 3: 5-Carboxymethyl-2-hydroxymuconate <=> 5-Carboxy-2-oxohept-3-enedioate (R04379, EC 5.3.3.10). Catalysed by 5-carboxymethyl-2-hydroxymuconate isomerase: DA718_24765.
Step 4: 5-Carboxy-2-oxohept-3-enedioate <=> 2-Hydroxyhepta-2,4-dienedioate. 5-Carboxy-2-oxohept-3-enedioate <=> 2-Hydroxyhepta-2,4-dienedioate + CO2 (R04380, EC 4.1.1.68). Catalysed by 5-oxopent-3-ene-1,2,5-tricarboxylate decarboxylase / 2-hydroxyhepta-2,4-diene-1,7-dioate isomerase: DA718_24745, DA718_24750.
Step 5: 2-Hydroxyhepta-2,4-dienedioate <=> 2-Oxohept-3-enedioate. 2-Oxohept-3-enedioate <=> 2-Hydroxyhepta-2,4-dienedioate (R04134, EC 5.3.3.-). Catalysed by 5-oxopent-3-ene-1,2,5-tricarboxylate decarboxylase / 2-hydroxyhepta-2,4-diene-1,7-dioate isomerase: DA718_24745, DA718_24750.

[Ascorbate degradation, ascorbate => D-xylulose-5P (module M00550, complete in this genome)]
Step 1: Ascorbate <=> L-Ascorbate 6-phosphate. Protein N(pi)-phospho-L-histidine + Ascorbate <=> Protein histidine + L-Ascorbate 6-phosphate (R07671, EC 2.7.1.194). Catalysed by ascorbate PTS system EIIA or EIIAB component: DA718_08370, DA718_14575, ulaC (DA718_26290), DA718_29045; ascorbate PTS system EIIB component: DA718_08375, DA718_14570, DA718_18615, ulaB (DA718_26295); ascorbate PTS system EIIC component: DA718_08380, DA718_14565, DA718_18620, ulaA (DA718_26300).
Step 2: L-Ascorbate 6-phosphate <=> 3-Dehydro-L-gulonate 6-phosphate. L-Ascorbate 6-phosphate + H2O <=> 3-Dehydro-L-gulonate 6-phosphate (R07677, EC 3.1.1.-). Catalysed by L-ascorbate 6-phosphate lactonase: DA718_26305.
Step 3: 3-Dehydro-L-gulonate 6-phosphate <=> L-Xylulose 5-phosphate. 3-Dehydro-L-gulonate 6-phosphate + H+ <=> L-Xylulose 5-phosphate + CO2 (R07125, EC 4.1.1.85). Catalysed by 3-dehydro-L-gulonate-6-phosphate decarboxylase: ulaD (DA718_01015), ulaD (DA718_26285).
Step 4: L-Xylulose 5-phosphate <=> L-Ribulose 5-phosphate. L-Ribulose 5-phosphate <=> L-Xylulose 5-phosphate (R03244, EC 5.1.3.22). Catalysed by L-ribulose-5-phosphate 3-epimerase: DA718_01010, DA718_19845, DA718_26280.
Step 5: L-Ribulose 5-phosphate <=> D-Xylulose 5-phosphate (R05850, EC 5.1.3.4). Catalysed by L-ribulose-5-phosphate 4-epimerase: araD (DA718_01005), araD (DA718_19840), araD (DA718_23985), DA718_26275.

[Galactonate degradation, De Ley-Doudoroff pathway, galactonate => glycerate-3P (module M00552, complete in this genome)]
Step 1: D-Galactonate <=> 2-Dehydro-3-deoxy-D-galactonate. D-Galactonate <=> 2-Dehydro-3-deoxy-D-galactonate + H2O (R03033, EC 4.2.1.6). Catalysed by galactonate dehydratase: dgoD (DA718_00060).
Step 2: 2-Dehydro-3-deoxy-D-galactonate <=> 2-Dehydro-3-deoxy-6-phospho-D-galactonate. ATP + 2-Dehydro-3-deoxy-D-galactonate <=> ADP + 2-Dehydro-3-deoxy-6-phospho-D-galactonate (R03387, EC 2.7.1.58). Catalysed by 2-dehydro-3-deoxygalactonokinase: DA718_00050, DA718_24715, DA718_28070.
Step 3: 2-Dehydro-3-deoxy-6-phospho-D-galactonate <=> D-Glyceraldehyde 3-phosphate. 2-Dehydro-3-deoxy-6-phospho-D-galactonate <=> Pyruvate + D-Glyceraldehyde 3-phosphate (R01064, EC 4.1.2.21). Catalysed by 2-dehydro-3-deoxyphosphogalactonate aldolase: DA718_00055, DA718_24710, DA718_28075.
Step 4: D-Glyceraldehyde 3-phosphate <=> 3-Phospho-D-glyceroyl phosphate. Reaction R01061 (gap, gapA), as in step 6 of module M00001.
Step 5: 3-Phospho-D-glyceroyl phosphate <=> 3-Phospho-D-glycerate. Reaction R01512 (DA718_04555), as in step 7 of module M00001.

[Galacturonate degradation, bacteria, galacturonate => pyruvate + glyceraldehyde-3P (module M00631, complete in this genome)]
Step 1: D-Galacturonate <=> D-Tagaturonate (R01983, EC 5.3.1.12). Catalysed by glucuronate isomerase: uxaC.
Step 2: D-Tagaturonate <=> D-Altronate. D-Altronate + NAD+ <=> D-Tagaturonate + NADH + H+ (R02555, EC 1.1.1.58). Catalysed by tagaturonate reductase: DA718_15075, DA718_24675.
Step 3: D-Altronate <=> 2-Dehydro-3-deoxy-D-gluconate. D-Altronate <=> 2-Dehydro-3-deoxy-D-gluconate + H2O (R01540, EC 4.2.1.7). Catalysed by altronate hydrolase: DA718_01975, DA718_03620.
Step 4: 2-Dehydro-3-deoxy-D-gluconate <=> 2-Dehydro-3-deoxy-6-phospho-D-gluconate. Reaction R01541 (DA718_01190, DA718_01440, DA718_28535), as in step 4 of module M00061.
Step 5: 2-Dehydro-3-deoxy-6-phospho-D-gluconate <=> Pyruvate + D-Glyceraldehyde 3-phosphate. Reaction R05605 (DA718_11025, DA718_04720), as in step 5 of module M00061.

[Arginine succinyltransferase pathway, arginine => glutamate (module M00879, complete in this genome)]
Step 1: L-Arginine <=> N2-Succinyl-L-arginine. Succinyl-CoA + L-Arginine <=> CoA + N2-Succinyl-L-arginine (R00832, EC 2.3.1.109). Catalysed by arginine N-succinyltransferase: DA718_16485.
Step 2: N2-Succinyl-L-arginine <=> N2-Succinyl-L-ornithine. N2-Succinyl-L-arginine + 2 H2O <=> N2-Succinyl-L-ornithine + CO2 + 2 Ammonia (R04189, EC 3.5.3.23). Catalysed by succinylarginine dihydrolase: astB (DA718_16475).
Step 3: N2-Succinyl-L-ornithine <=> N-Succinyl-L-glutamate 5-semialdehyde. N2-Succinyl-L-ornithine + 2-Oxoglutarate <=> N-Succinyl-L-glutamate 5-semialdehyde + L-Glutamate (R04217, EC 2.6.1.81). Catalysed by succinylornithine aminotransferase: DA718_16490.
Step 4: N-Succinyl-L-glutamate 5-semialdehyde <=> N-Succinyl-L-glutamate. N-Succinyl-L-glutamate 5-semialdehyde + NAD+ + H2O <=> N-Succinyl-L-glutamate + NADH + H+ (R05049, EC 1.2.1.71). Catalysed by succinylglutamic semialdehyde dehydrogenase: astD (DA718_16480).
